iECUMN_1333 (pascalaldo/bigg_models_data): Lysine metabolism
Organism: an organism or community that the file does not name
3 reactions and 3 genes.
The model file names no subsystems; reactions are grouped by the subsystem or pathway that their identifiers have in BiGG, VMH, KEGG or MetaCyc, so a group may be only a fragment of its pathway.

reaction | equation | compartment | EC | gene rule | PMID
PPRDNDH: Piperideine dehydrogenase | 2 H2O + Nicotinamide adenine dinucleotide + Piperideine -> 5-Aminopentanoate + H+ + Nicotinamide adenine dinucleotide - reduced | cytosol | 1.5.1 | ECUMN_3607 | -
OXPTNDH: glutarate-semialdehyde:NAD+ oxidoreductase | H2O + Nicotinamide adenine dinucleotide + 5-Oxopentanoate <-> Glutarate + 2 H+ + Nicotinamide adenine dinucleotide - reduced | cytosol | 1.2.1.20 | ECUMN_2985 | -
GLCOAS: glutaryl-CoA synthetase | ATP + Coenzyme A + Glutarate -> ADP + Glutaryl-CoA + Phosphate | cytosol | 6.2.1.6 | ECUMN_0806 | -